AGORA2 Prevotella oralis HGA0225: Pyrimidine synthesis
Organism: Prevotella oralis HGA0225
11 reactions and 19 genes.
Reactions are grouped by the subsystem they have in other AGORA2 strains.

1. Carbamoyl-Phosphate Synthase (Glutamine-Hydrolysing), EC 6.3.5.5
   2 ATP + L-glutamine + H2O + Bicarbonate -> 2 ADP + Carbamoyl phosphate + L-glutamate + 2 H+ + phosphate  (cytoplasm)
   Genes: 1203550.3.387_1.peg or 1203550.3.388_4.peg

2. aspartate carbamoyltransferase, EC 2.1.3.2
   L-aspartate + Carbamoyl phosphate -> N-Carbamoyl-L-aspartate + H+ + phosphate  (cytoplasm)
   Genes: 1203550.3.2318_5.peg

3. Dihydroorotase, EC 3.5.2.3
   (S)-dihydroorotate + H2O <-> N-Carbamoyl-L-aspartate + H+  (cytoplasm)
   Genes: 1203550.3.759_6.peg

4. CTP Synthase (Glutamine), EC 6.3.4.2
   ATP + L-glutamine + H2O + UTP -> ADP + CTP + L-glutamate + 2 H+ + phosphate  (cytoplasm)
   Genes: 1203550.3.41_19.peg

5. Fumarate dependent DHORD, EC 1.3.98.1
   (S)-dihydroorotate + Fumarate -> Orotate + Succinate  (cytoplasm)
   Genes: 1203550.3.2174_9.peg

6. Orotidine-5-phosphate pyrophosphate phosphoribosyltransferase, EC 2.4.2.10
   Orotate + 5-Phospho-alpha-D-ribose 1-diphosphate -> Orotidine 5-phosphate + Diphosphate  (cytoplasm)
   Genes: 1203550.3.1416_13.peg

7. Orotidine-5-Phosphate Decarboxylase, EC 4.1.1.23
   H+ + Orotidine 5-phosphate -> CO2 + UMP  (cytoplasm)
   Genes: 1203550.3.80_14.peg

8. Uridine Kinase (ATP:Uridine), EC 2.7.1.213, 2.7.1.48
   ATP + Uridine -> ADP + H+ + UMP  (cytoplasm)
   Genes: HMPREF1475_RS06820 or WP_004369929.1 or HMPREF1475_RS03430

9. uridine kinase (GTP:Uridine), EC 2.7.1.48
   GTP + Uridine -> GDP + H+ + UMP  (cytoplasm)
   Genes: HMPREF1475_RS03430 or WP_004369929.1 or HMPREF1475_RS06820

10. uridine kinase (ITP:Uridine), EC 2.7.1.48
   ITP(3-) + Uridine -> H+ + IDP(3-) + UMP  (cytoplasm)
   Genes: HMPREF1475_RS03430 or WP_004369929.1 or HMPREF1475_RS06820

11. yUMP synthetase, EC 4.2.1.70
   alpha-D-Ribose 5-phosphate + uracil <-> H2O + Pseudouridine 5-phosphate  (cytoplasm)
   Genes: (HMPREF1475_RS09285 and HMPREF1475_RS00250) or ((WP_004368914.1 or HMPREF1475_RS06435) and (HMPREF1475_RS05865 or WP_004368762.1) and (HMPREF1475_RS08530 or WP_004369408.1) and unknown genes

Genes: 1203550.3.2318_5.peg, 1203550.3.387_1.peg, 1203550.3.388_4.peg, 1203550.3.41_19.peg, 1203550.3.2174_9.peg, 1203550.3.759_6.peg, 1203550.3.80_14.peg, 1203550.3.1416_13.peg, HMPREF1475_RS06820, WP_004369929.1, HMPREF1475_RS03430, HMPREF1475_RS09285, HMPREF1475_RS00250, WP_004368914.1, HMPREF1475_RS06435, HMPREF1475_RS05865, WP_004368762.1, HMPREF1475_RS08530, WP_004369408.1